Transport reactions in Homo sapiens (part 2 of 20)
Subsystem of blankName (saracardoso/Metabolic_Models), a genome-scale metabolic model of Homo sapiens. It holds 4034 reactions and 586 genes.

- L-carnitine [extracellular] + Na+ [extracellular] → L-carnitine [cytosol] + Na+ [cytosol]. MAR08677, encoded by SLC22A16 or SLC22A15 or SLC22A5.
- butyryl-CoA [mitochondria] + L-carnitine [cytosol] ⇌ butyryl-CoA [cytosol] + L-carnitine [mitochondria]. MAR00158, encoded by ELOVL5 or AGPAT4 or PNPLA3 or TAFAZZIN or LPCAT3 or LPGAT1 or MBOAT7 or ESCO1 or MBOAT2 or EGFR or OXSM or AGPAT3 or SLC33A1 or ELOVL6 or ESCO2 or LPCAT4 or HYAL3 or ELOVL2. PMID 14598172, 6361812, 8132483.
- butyryl-CoA [cytosol] → butyryl-CoA [mitochondria]. MAR00157, no gene assigned. Closed in the default model.
- L-carnitine [mitochondria] + palmitolate [cytosol] ⇌ L-carnitine [cytosol] + palmitolate [mitochondria]. Transport of Hexadecenoate (N-C16:1) via Carnitine Antiport, Mitochondrial (EC 2.7.1.91), no gene assigned. PMID 22041191.
- L-carnitine [cytosol] → L-carnitine [mitochondria]. MAR02590, encoded by SLC25A20 or SLC22A5. PMID 10460205, 1296165, 16288981, 17466261, 2199597, 6219439, 6361812, 8353366.
- L-carnitine [cytosol] ⇌ L-carnitine [peroxisome]. MAR03026, encoded by SLC22A5. PMID 10460205, 1296165, 16288981, 17466261, 2199597, 6219439, 6361812, 8353366.
- L-carnitine [cytosol] + L-palmitoylcarnitine [peroxisome] ⇌ L-carnitine [peroxisome] + L-palmitoylcarnitine [cytosol]. Facilitated Diffusion, no gene assigned. PMID 14598172, 1735445, 18406340, 1988962, 2351134, 2355017, 6361812, 7892212, 8132483.
- butyryl-CoA + L-carnitine ⇌ CoA + O-butanoylcarnitine in the peroxisome. Esterification of Butyrylcoa to Butyrylcarnitine for Transport, encoded by CROT. PMID 11356164, 15492013.
- O-butanoylcarnitine [peroxisome] ⇌ O-butanoylcarnitine [cytosol]. Transport of Bytyrylcarnitine from Peroxisomes, encoded by SLC25A20. PMID 11257506.
- O-butanoylcarnitine [cytosol] ⇌ O-butanoylcarnitine [mitochondria]. Transport of Bytyrylcarnitine into Mitochondrial Matrix, encoded by SLC25A20. PMID 11257506.
- O-butanoylcarnitine [extracellular] ⇌ O-butanoylcarnitine [cytosol]. Transport of Butyryl Carnitine, no gene assigned.
- hexanoyl-CoA + L-carnitine ⇌ CoA + Hexanoyl Carnitine in the peroxisome. Esterification of Of Hexanoylcoa for Transport into Cytosol, encoded by CROT. PMID 15492013.
- Hexanoyl Carnitine [peroxisome] ⇌ Hexanoyl Carnitine [cytosol]. Transport of Hexanoylcarnitine into Cytosol, encoded by SLC25A20. PMID 11257506.
- Hexanoyl Carnitine [extracellular] ⇌ Hexanoyl Carnitine [cytosol]. Transport of Hexanoyl Carnitine, no gene assigned.
- L-palmitoylcarnitine [cytosol] + Na+ [cytosol] → Na+ [extracellular] + L-palmitoylcarnitine [extracellular]. Transport of L-Palmitoylcarnitine, encoded by SLC22A5.
- L-palmitoylcarnitine [extracellular] → L-palmitoylcarnitine [cytosol]. Transport of L-Palmitoylcarnitine, no gene assigned. Closed in the default model.
- L-carnitine [cytosol] ⇌ L-carnitine [endoplasmic reticulum]. MAR02777, encoded by SLC22A5. PMID 10460205, 1296165, 16288981, 17466261, 2199597, 6219439, 6361812, 8353366.
- L-carnitine [endoplasmic reticulum] + palmitate [cytosol] ⇌ L-carnitine [cytosol] + palmitate [endoplasmic reticulum]. Utilized Transport, no gene assigned. PMID 17466261.
- H+ [extracellular] + L-carnitine [cytosol] → H+ [cytosol] + L-carnitine [extracellular]. L-Carnitine Outward Transport (H+ Antiport), encoded by SLC22A4. PMID 12883891. Closed in the default model.
- chloride [extracellular] + L-carnitine [extracellular] + 2 Na+ [extracellular] → chloride [cytosol] + L-carnitine [cytosol] + 2 Na+ [cytosol]. Carnitine Transport by Atb0, encoded by SLC6A14. Closed in the default model.
- chloride [cytosol] + K+ [cytosol] → chloride [extracellular] + K+ [extracellular]. MAR05990, encoded by SLC12A7 or SLC12A4 or SLC12A5 or SLC12A6. PMID 12739168, 8663127.
- 2 chloride [extracellular] + K+ [extracellular] + Na+ [extracellular] → 2 chloride [cytosol] + K+ [cytosol] + Na+ [cytosol]. MAR04956, encoded by SLC12A2 or SLC12A1. PMID 12739168, 8640224. Closed in the default model.
- chloride [cytosol] + H+ [cytosol] + HCO3- [extracellular] + Na+ [extracellular] → chloride [extracellular] + H+ [extracellular] + HCO3- [cytosol] + Na+ [cytosol]. Bicarbonate Transport (HCl/ (Hcl/NaHCO3 Exchange), encoded by SLC4A8 or SLC4A10. PMID 14722772. Closed in the default model.
- chloride [extracellular] + 2 Na+ [extracellular] + taurine [extracellular] → chloride [cytosol] + 2 Na+ [cytosol] + taurine [cytosol]. MAR05454, encoded by SLC6A6. PMID 12719981. Closed in the default model.
- betaine [extracellular] + chloride [extracellular] + Na+ [extracellular] ⇌ betaine [cytosol] + chloride [cytosol] + Na+ [cytosol]. Betaine Transport by Bgt, encoded by SLC6A12.
- betaine [cytosol] ⇌ betaine [mitochondria]. MAR08890, no gene assigned.
- chloride [extracellular] + 2 Na+ [extracellular] + L-cysteate [extracellular] ⇌ chloride [cytosol] + L-cysteate [cytosol] + 2 Na+ [cytosol]. Transport of L-Cysteate, Taurine Transport System, no gene assigned. PMID 4716833.
- chloride [cytosol] + 3 Na+ [cytosol] + 2-methylbutyrylglycine [cytosol] → chloride [extracellular] + 3 Na+ [extracellular] + 2-methylbutyrylglycine [extracellular]. 2-Methylbutyrylglycine Transport, Extracellular, encoded by SLC6A5. PMID 16899062, 2345678, 15817498, 12719981. Closed in the default model.
- chloride [extracellular] + glycine [extracellular] + 2 Na+ [extracellular] → chloride [cytosol] + glycine [cytosol] + 2 Na+ [cytosol]. MAR05455, encoded by SLC6A9 or SLC6A14. PMID 12719981. Closed in the default model.
- chloride [cytosol] + 3 Na+ [cytosol] + 3-methylcrotonoylglycine [cytosol] → chloride [extracellular] + 3 Na+ [extracellular] + 3-methylcrotonoylglycine [extracellular]. 3-Methyl-Crotonyl-Glycine Transport, Extracellular, encoded by SLC6A5. PMID 20649585, 12719981. Closed in the default model.
- chloride [extracellular] + glycine [extracellular] + 3 Na+ [extracellular] → chloride [cytosol] + glycine [cytosol] + 3 Na+ [cytosol]. MAR05457, encoded by SLC6A5. Closed in the default model.
- chloride [cytosol] + 3 Na+ [cytosol] + isovalerylglycine [cytosol] ⇌ chloride [extracellular] + 3 Na+ [extracellular] + isovalerylglycine [extracellular]. Isovalerylglycine Transport, Extracellular, encoded by SLC6A5. PMID 20649585, 12719981.
- chloride [extracellular] → chloride [cytosol]. MAR06058, encoded by SLC26A7 or SLC26A9. PMID 12811560.
- chloride [cytosol] → chloride [mitochondria]. CLCFTRtm, no gene assigned. Closed in the default model.
- hydroxide [cytosol] + chloride [mitochondria] → chloride [cytosol] + hydroxide [mitochondria]. Chloride Hydroxide Mitochondrial Transport, no gene assigned. Closed in the default model.
- hydroxide [cytosol] + thiamin-P [mitochondria] ⇌ hydroxide [mitochondria] + thiamin-P [cytosol]. MAR08745, no gene assigned.
- 2 hydroxide [mitochondria] + thiamin-PP [cytosol] → 2 hydroxide [cytosol] + thiamin-PP [mitochondria]. MAR08747, no gene assigned.
- 2 chloride [extracellular] + hydroxide [cytosol] → 2 chloride [cytosol] + hydroxide [extracellular]. MAR06533, encoded by SLC26A6.
- 5-formyl-THF [cytosol] + hydroxide [extracellular] ⇌ 5-formyl-THF [extracellular] + hydroxide [cytosol]. MAR07682, encoded by SLC19A1. PMID 9602167.
- 5-formyl-THF [extracellular] + H2O [cytosol] ⇌ 5-formyl-THF [cytosol] + H2O [extracellular]. 5-Formyltetrahydrofolate Transport via Anion Exchange, encoded by SLC19A1. PMID 11375437, 14770311.
- 5-methyl-THF [cytosol] + hydroxide [extracellular] ⇌ 5-methyl-THF [extracellular] + hydroxide [cytosol]. MAR07683, encoded by SLC19A1. PMID 9602167.
- 5-methyl-THF [extracellular] + H2O [cytosol] ⇌ 5-methyl-THF [cytosol] + H2O [extracellular]. 5-Methyltetrahydrofolate Transport via Anion Exchange, encoded by SLC19A1. PMID 11375437, 14770311.
- 5-methyl-THF [cytosol] → 5-methyl-THF [extracellular]. MAR03916, encoded by FOLR1 or FOLR3. Closed in the default model.
- folate [cytosol] + hydroxide [extracellular] ⇌ folate [extracellular] + hydroxide [cytosol]. MAR07684, encoded by SLC19A1. PMID 9602167.
- folate [extracellular] → folate [cytosol]. MAR05007, encoded by FOLR1 or FOLR3 or FOLR2. PMID 14739191, 14977409, 14998787, 16109384, 16171773, 16750224. Closed in the default model.
- folate [cytosol] → folate [mitochondria]. MAR05006, no gene assigned. PMID 14739191, 14977409, 14998787, 16109384, 16171773, 16750224.
- folate [extracellular] + H2O [cytosol] ⇌ folate [cytosol] + H2O [extracellular]. Folate Transport via Anion Antiport (EC 3.1.3.11), encoded by SLC19A1. PMID 11375437, 14770311.
- ATP [cytosol] + folate [cytosol] + H2O [cytosol] → ADP [cytosol] + folate [extracellular] + H+ [cytosol] + Pi [cytosol]. Folate Transport by ABCa11, encoded by ABCB4 or ABCC2 or ABCC1 or ABCC5 or ABCG2 or ABCC11 or ABCC4. Closed in the default model.
- folate [extracellular] + H+ [extracellular] → folate [cytosol] + H+ [cytosol]. Transport of Folate, encoded by SLC46A1. PMID 19762432. Closed in the default model.
- AKG [cytosol] + folate [extracellular] + Na+ [extracellular] → AKG [extracellular] + folate [cytosol] + Na+ [cytosol]. Folate Transport by Oat1, encoded by SLC22A6. Closed in the default model.
- AKG [extracellular] + Glutarate [cytosol] → AKG [cytosol] + Glutarate [extracellular]. Transport of Glutarate, Extracellular, Antiport, encoded by SLC22A8. Closed in the default model.
- AKG [cytosol] + 5-hydroxytryptophol [extracellular] ⇌ 5-hydroxytryptophol [cytosol] + AKG [extracellular]. Transport by Oat1/Oat3 into Extracellular Space, encoded by SLC22A8 or SLC22A6. PMID 14737013.
- folate [extracellular] + sulfate [cytosol] → folate [cytosol] + sulfate [extracellular]. Folate Transport by Oats, encoded by SLC22A7 or SLC22A8 or SLC22A11. Closed in the default model.
- 2 HCO3- [cytosol] + sulfate [extracellular] → 2 HCO3- [extracellular] + sulfate [cytosol]. MAR04946, encoded by SLC26A3 or SLC26A8 or SLC26A1 or SLC26A7 or SLC26A2 or SLC26A9 or SLC26A11. PMID 12759755. Closed in the default model.
- GSH [cytosol] + HCO3- [cytosol] + LTD4 [extracellular] ⇌ GSH [extracellular] + HCO3- [extracellular] + LTD4 [cytosol]. MAR06219, encoded by SLCO2A1. PMID 11076394, 11076396, 14579113.
- GSH [cytosol] + HCO3- [cytosol] + leukotriene A4 [extracellular] ⇌ GSH [extracellular] + HCO3- [extracellular] + leukotriene A4 [cytosol]. MAR06221, encoded by SLCO2A1. PMID 11076394, 11076396, 14579113.
- GSH [cytosol] + HCO3- [cytosol] + leukotriene B4 [extracellular] ⇌ GSH [extracellular] + HCO3- [extracellular] + leukotriene B4 [cytosol]. MAR06222, encoded by SLCO2A1. PMID 11076394, 11076396, 14579113.
- GSH [cytosol] + HCO3- [cytosol] + leukotriene F4 [extracellular] ⇌ GSH [extracellular] + HCO3- [extracellular] + leukotriene F4 [cytosol]. MAR06223, encoded by SLCO2A1. PMID 11076394, 11076396, 14579113.
- GSH [cytosol] + HCO3- [cytosol] + prostaglandin A1 [extracellular] ⇌ GSH [extracellular] + HCO3- [extracellular] + prostaglandin A1 [cytosol]. MAR06224, encoded by SLCO2A1. PMID 11076394, 11076396, 14579113.
- GSH [cytosol] + HCO3- [cytosol] + prostaglandin A2 [extracellular] ⇌ GSH [extracellular] + HCO3- [extracellular] + prostaglandin A2 [cytosol]. MAR06225, encoded by SLCO2A1. PMID 11076394, 11076396, 14579113.
- GSH [cytosol] + HCO3- [cytosol] + prostaglandin B1 [extracellular] ⇌ GSH [extracellular] + HCO3- [extracellular] + prostaglandin B1 [cytosol]. MAR06226, encoded by SLCO2A1. PMID 11076394, 11076396, 14579113.
- GSH [cytosol] + HCO3- [cytosol] + prostaglandin B2 [extracellular] ⇌ GSH [extracellular] + HCO3- [extracellular] + prostaglandin B2 [cytosol]. MAR06227, encoded by SLCO2A1. PMID 11076394, 11076396, 14579113.
- GSH [cytosol] + HCO3- [cytosol] + prostaglandin C1 [extracellular] ⇌ GSH [extracellular] + HCO3- [extracellular] + prostaglandin C1 [cytosol]. MAR06228, encoded by SLCO2A1. PMID 11076394, 11076396, 14579113.
- GSH [cytosol] + HCO3- [cytosol] + prostaglandin C2 [extracellular] ⇌ GSH [extracellular] + HCO3- [extracellular] + prostaglandin C2 [cytosol]. MAR06229, encoded by SLCO2A1. PMID 11076394, 11076396, 14579113.
- GSH [cytosol] + HCO3- [cytosol] + prostaglandin D1 [extracellular] ⇌ GSH [extracellular] + HCO3- [extracellular] + prostaglandin D1 [cytosol]. MAR06230, encoded by SLCO2A1. PMID 11076394, 11076396, 14579113.
- GSH [cytosol] + HCO3- [cytosol] + prostaglandin D2 [extracellular] ⇌ GSH [extracellular] + HCO3- [extracellular] + prostaglandin D2 [cytosol]. MAR06231, encoded by SLCO2A1. PMID 11076394, 11076396, 14579113.
- GSH [cytosol] + HCO3- [cytosol] + prostaglandin D3 [extracellular] ⇌ GSH [extracellular] + HCO3- [extracellular] + prostaglandin D3 [cytosol]. MAR06232, encoded by SLCO2A1. PMID 11076394, 11076396, 14579113.
- GSH [cytosol] + HCO3- [cytosol] + prostaglandin E1 [extracellular] ⇌ GSH [extracellular] + HCO3- [extracellular] + prostaglandin E1 [cytosol]. MAR06233, encoded by SLCO2A1. PMID 11076394, 11076396, 14579113.
- GSH [cytosol] + HCO3- [cytosol] + prostaglandin E3 [extracellular] ⇌ GSH [extracellular] + HCO3- [extracellular] + prostaglandin E3 [cytosol]. MAR06234, encoded by SLCO2A1. PMID 11076394, 11076396, 14579113.
- GSH [cytosol] + HCO3- [cytosol] + prostaglandin F1alpha [extracellular] ⇌ GSH [extracellular] + HCO3- [extracellular] + prostaglandin F1alpha [cytosol]. MAR06235, encoded by SLCO2A1. PMID 11076394, 11076396, 14579113.
- GSH [cytosol] + HCO3- [cytosol] + prostaglandin F2alpha [extracellular] ⇌ GSH [extracellular] + HCO3- [extracellular] + prostaglandin F2alpha [cytosol]. MAR06236, encoded by SLCO2A1. PMID 11076394, 11076396, 14579113.
- GSH [cytosol] + HCO3- [cytosol] + prostaglandin F2beta [extracellular] ⇌ GSH [extracellular] + HCO3- [extracellular] + prostaglandin F2beta [cytosol]. MAR06237, encoded by SLCO2A1. PMID 11076394, 11076396, 14579113.
- GSH [cytosol] + HCO3- [cytosol] + prostaglandin G2 [extracellular] ⇌ GSH [extracellular] + HCO3- [extracellular] + prostaglandin G2 [cytosol]. MAR06238, encoded by SLCO2A1. PMID 11076394, 11076396, 14579113.
- GSH [cytosol] + HCO3- [cytosol] + prostaglandin H2 [extracellular] ⇌ GSH [extracellular] + HCO3- [extracellular] + prostaglandin H2 [cytosol]. MAR06239, encoded by SLCO2A1. PMID 11076394, 11076396, 14579113.
- GSH [cytosol] + HCO3- [cytosol] + prostaglandin I2 [extracellular] ⇌ GSH [extracellular] + HCO3- [extracellular] + prostaglandin I2 [cytosol]. MAR06240, encoded by SLCO2A1. PMID 11076394, 11076396, 14579113.
- GSH [cytosol] + HCO3- [cytosol] + 10-HETE [extracellular] ⇌ 10-HETE [cytosol] + GSH [extracellular] + HCO3- [extracellular]. Resistance-Nodulation-Cell Division (Rnd) Tcdb:2.A.60.1.2, encoded by SLCO2A1. PMID 11076394, 11076396, 14579113.
- 10-HETE [cytosol] + ATP [cytosol] + H2O [cytosol] → ADP [cytosol] + H+ [cytosol] + Pi [cytosol] + 10-HETE [extracellular]. Transport of W-Hydroxyl Arachidonic Acid, Active Transport, no gene assigned. PMID 24653705, 9831619, 5555776, 23104810. Closed in the default model.
- glutathionyl-leukotriene C4 [cytosol] + HCO3- [cytosol] + 10-HETE [extracellular] → 10-HETE [cytosol] + glutathionyl-leukotriene C4 [extracellular] + HCO3- [extracellular]. Resistance-Nodulation-Cell Division (Rnd) Tcdb:2.A.60.1.5, encoded by SLCO1B1. PMID 11076396, 14579113. Closed in the default model.
- 10-HETE [cytosol] → 10-HETE [extracellular]. Transport of W-Hydroxyl Arachidonic Acid, Diffusion, no gene assigned. Closed in the default model.
- HCO3- [cytosol] + S-glutathionyl-2-4-dinitrobenzene [cytosol] + 10-HETE [extracellular] → 10-HETE [cytosol] + HCO3- [extracellular] + S-glutathionyl-2-4-dinitrobenzene [extracellular]. Resistance-Nodulation-Cell Division (Rnd) Tcdb:2.A.60.1.5, encoded by SLCO1B1. PMID 11076396, 14579113. Closed in the default model.
- HCO3- [extracellular] + PEP [cytosol] ⇌ HCO3- [cytosol] + PEP [extracellular]. Transport of Phosphoenolpyruvate (EC 1.5.1.2), no gene assigned.
- glutathionyl-leukotriene C4 [cytosol] + HCO3- [cytosol] + noradrenaline [extracellular] → glutathionyl-leukotriene C4 [extracellular] + HCO3- [extracellular] + noradrenaline [cytosol]. MAR01898, encoded by SLC7A9 or SLCO1A2 or SLCO1B3. PMID 14579113. Closed in the default model.
- 3alpha,12alpha-dihydroxy-5beta-cholanate [cytosol] + HCO3- [extracellular] ⇌ HCO3- [cytosol] + 3alpha,12alpha-dihydroxy-5beta-cholanate [extracellular]. Transport of Deoxycholate, Antiport with Bicarbonate, no gene assigned. PMID 9334206.
- HCO3- [cytosol] + noradrenaline [extracellular] + S-glutathionyl-2-4-dinitrobenzene [cytosol] → HCO3- [extracellular] + noradrenaline [cytosol] + S-glutathionyl-2-4-dinitrobenzene [extracellular]. MAR01899, encoded by SLC7A9 or SLCO1A2 or SLCO1B3. PMID 14579113. Closed in the default model.
- HCO3- [extracellular] + taurodeoxycholate [cytosol] ⇌ HCO3- [cytosol] + taurodeoxycholate [extracellular]. Transport of Taurodeoxycholate, Antiport with Bicarbonate, no gene assigned. PMID 9334206.
- HCO3- [cytosol] + noradrenaline [extracellular] + S-glutathionyl-ethacrynic acid [cytosol] → HCO3- [extracellular] + noradrenaline [cytosol] + S-glutathionyl-ethacrynic acid [extracellular]. MAR01900, encoded by SLC7A9 or SLCO1A2 or SLCO1B3. PMID 14579113. Closed in the default model.
- HCO3- [extracellular] + 5beta-cholestane-3alpha,7alpha,12alpha,24s,25-pentol [cytosol] → HCO3- [cytosol] + 5beta-cholestane-3alpha,7alpha,12alpha,24s,25-pentol [extracellular]. Transport of 5Beta-Cholestane-3Alpha, 7Alpha, 12Alpha, 24S, 25-Pentol, Atiport with Bicarbonate, no gene assigned. PMID 9334206. Closed in the default model.
- glutathionyl-leukotriene C4 [cytosol] + HCO3- [cytosol] + serotonin [extracellular] → glutathionyl-leukotriene C4 [extracellular] + HCO3- [extracellular] + serotonin [cytosol]. MAR01901, encoded by SLC7A9 or SLCO1A2 or SLCO1B3. PMID 14579113. Closed in the default model.
- HCO3- [extracellular] + malonate [cytosol] → HCO3- [cytosol] + malonate [extracellular]. Malonate Transport, Antiport with Bicarbonate, no gene assigned. PMID 3627105. Closed in the default model.
- HCO3- [cytosol] + serotonin [extracellular] + S-glutathionyl-2-4-dinitrobenzene [cytosol] → HCO3- [extracellular] + serotonin [cytosol] + S-glutathionyl-2-4-dinitrobenzene [extracellular]. MAR01902, encoded by SLC7A9 or SLCO1A2 or SLCO1B3. PMID 14579113. Closed in the default model.
- HCO3- [cytosol] + 3-Dehydrochenodeoxychollyc acid; 7oxo-3alpha-hydroxy-5beta-cholan-24-oic acid [extracellular] ⇌ HCO3- [extracellular] + 3-Dehydrochenodeoxychollyc acid; 7oxo-3alpha-hydroxy-5beta-cholan-24-oic acid [cytosol]. 3-Dehydrochenodeoxycholic acid transport via bicarbonate countertransport, encoded by SLCO1B3 or SLCO1B1 or SLC51A or SLC51B. PMID 25210150, 26579438.
- HCO3- [cytosol] + 3-Dehydrocholic acid; 3oxo-7alpha,12alpha-Dihydroxy-5beta-cholan-24-oic acid [extracellular] ⇌ HCO3- [extracellular] + 3-Dehydrocholic acid; 3oxo-7alpha,12alpha-Dihydroxy-5beta-cholan-24-oic acid [cytosol]. 3-Dehydrocholic acid  transport via bicarbonate countertransport, encoded by SLCO1B3 or SLCO1B1 or SLC51A or SLC51B. PMID 25210150, 26579438.
- HCO3- [cytosol] + 3-dehydro-Deoxycholate [extracellular] ⇌ HCO3- [extracellular] + 3-dehydro-Deoxycholate [cytosol]. 3-dehydro-deoxycholic acid transport via bicarbonate countertransport, encoded by SLCO1B3 or SLCO1B1 or SLC51A or SLC51B. PMID 25210150, 26579438.
- HCO3- [cytosol] + 3-dehydro-Lithocholate [extracellular] ⇌ HCO3- [extracellular] + 3-dehydro-Lithocholate [cytosol]. 3-dehydro-lithocholic acid transport via bicarbonate countertransport, encoded by SLCO1B3 or SLCO1B1 or SLC51A or SLC51B. PMID 25210150, 26579438.
- HCO3- [cytosol] + 7-Dehydrochenodeoxycholic acid; 7oxo-3alpha-hydroxy-5beta-cholan-24-oic acid [extracellular] ⇌ HCO3- [extracellular] + 7-Dehydrochenodeoxycholic acid; 7oxo-3alpha-hydroxy-5beta-cholan-24-oic acid [cytosol]. 7-Dehydrochenodeoxycholic acid transport via bicarbonate countertransport, encoded by SLCO1B3 or SLCO1B1 or SLC51A or SLC51B. PMID 25210150, 26579438.
- HCO3- [cytosol] + 7-Dehydrocholic acid; 7-Oxodeoxycholic acid; 7oxo-3alpha,12alpha-Dihydroxy-5beta-cholan-24-oic acid [extracellular] ⇌ HCO3- [extracellular] + 7-Dehydrocholic acid; 7-Oxodeoxycholic acid; 7oxo-3alpha,12alpha-Dihydroxy-5beta-cholan-24-oic acid [cytosol]. 7-Dehydrocholic acid transport via bicarbonate countertransport, encoded by SLCO1B3 or SLCO1B1 or SLC51A or SLC51B. PMID 25210150, 26579438.
- HCO3- [cytosol] + Hyocholic acid; gamma-Muricholate [extracellular] ⇌ HCO3- [extracellular] + Hyocholic acid; gamma-Muricholate [cytosol]. hyocholic acid transport via bicarbonate countertransport, encoded by SLCO1B3 or SLCO1B1 or SLC51A or SLC51B. PMID 25210150, 26579438.
- HCO3- [cytosol] + Taurohyocholic acid; N-(3alpha,6alpha,7alpha-Trihydroxy-5beta-cholan-24-oyl)taurine [extracellular] ⇌ HCO3- [extracellular] + Taurohyocholic acid; N-(3alpha,6alpha,7alpha-Trihydroxy-5beta-cholan-24-oyl)taurine [cytosol]. taurohyocholic acid transport via bicarbonate countertransport, encoded by SLCO1B3 or SLCO1B1 or SLC51A or SLC51B. PMID 25210150, 26579438.
- HCO3- [cytosol] + Ursodeoxycholic acid 3-sulfate [extracellular] ⇌ HCO3- [extracellular] + Ursodeoxycholic acid 3-sulfate [cytosol]. Ursodeoxycholic acid 3-sulfate transport via bicarbonate countertransport, encoded by SLCO1B3 or SLCO1B1. PMID 19131563.
- HCO3- [cytosol] + ursodeoxycholate [extracellular] ⇌ HCO3- [extracellular] + ursodeoxycholate [cytosol]. Ursodeoxycholic acid transport via bicarbonate countertransport, encoded by SLCO1B3 or SLCO1B1 or SLC51A or SLC51B. PMID 25210150, 26579438.
- ATP [cytosol] + H2O [cytosol] + ursodeoxycholate [cytosol] → ADP [cytosol] + H+ [cytosol] + Pi [cytosol] + ursodeoxycholate [extracellular]. Transport of Bile Acid, Ursodeoxycholate, Active Transport, encoded by ABCC2 or ABCB11 or ABCC3 or ABCC4. PMID 19498215.
- GSH [cytosol] + HCO3- [cytosol] + ursodeoxycholate [extracellular] → GSH [extracellular] + HCO3- [extracellular] + ursodeoxycholate [cytosol]. MAR06063, encoded by SLCO1A2 and SLCO1B3. PMID 11076394, 11076396, 14579113. Closed in the default model.
- glutathionyl-leukotriene C4 [cytosol] + HCO3- [cytosol] + ursodeoxycholate [extracellular] → glutathionyl-leukotriene C4 [extracellular] + HCO3- [extracellular] + ursodeoxycholate [cytosol]. MAR06077, encoded by SLCO1A2 and SLCO1B3. PMID 11076394, 11076396, 14579113. Closed in the default model.
- HCO3- [cytosol] + S-glutathionyl-2-4-dinitrobenzene [cytosol] + ursodeoxycholate [extracellular] → HCO3- [extracellular] + S-glutathionyl-2-4-dinitrobenzene [extracellular] + ursodeoxycholate [cytosol]. MAR06078, encoded by SLCO1A2 and SLCO1B3. PMID 11076394, 11076396, 14579113. Closed in the default model.
- HCO3- [cytosol] + S-glutathionyl-ethacrynic acid [cytosol] + ursodeoxycholate [extracellular] → HCO3- [extracellular] + S-glutathionyl-ethacrynic acid [extracellular] + ursodeoxycholate [cytosol]. MAR06079, encoded by SLCO1A2 and SLCO1B3. PMID 11076394, 11076396, 14579113. Closed in the default model.
- 2 Na+ [extracellular] + ursodeoxycholate [extracellular] → 2 Na+ [cytosol] + ursodeoxycholate [cytosol]. Ursodeoxycholic acid transport via sodium cotransport, encoded by SLC10A1 or SLC10A2. PMID 25210150, 26579438. Closed in the default model.
- ATP [cytosol] + H2O [cytosol] + Ursodeoxycholic acid 3-sulfate [cytosol] → ADP [cytosol] + H+ [cytosol] + Pi [cytosol] + Ursodeoxycholic acid 3-sulfate [extracellular]. Ursodeoxycholic acid 3-sulfate ABC bile acid transporter, encoded by ABCC2 or ABCC3 or ABCG2 or ABCC4. PMID 19131563, 25210150. Closed in the default model.
- ATP [cytosol] + H2O [cytosol] + Taurohyocholic acid; N-(3alpha,6alpha,7alpha-Trihydroxy-5beta-cholan-24-oyl)taurine [cytosol] → ADP [cytosol] + H+ [cytosol] + Pi [cytosol] + Taurohyocholic acid; N-(3alpha,6alpha,7alpha-Trihydroxy-5beta-cholan-24-oyl)taurine [extracellular]. taurohyocholic acid ABC bile acid transporter, encoded by ABCC2 or ABCB11 or ABCC3. PMID 25210150, 26579438.
- 2 Na+ [extracellular] + Taurohyocholic acid; N-(3alpha,6alpha,7alpha-Trihydroxy-5beta-cholan-24-oyl)taurine [extracellular] → 2 Na+ [cytosol] + Taurohyocholic acid; N-(3alpha,6alpha,7alpha-Trihydroxy-5beta-cholan-24-oyl)taurine [cytosol]. taurohyocholic acid transport via sodium cotransport, encoded by SLC10A1 or SLC10A2. PMID 25210150, 26579438. Closed in the default model.
- ATP [cytosol] + H2O [cytosol] + Hyocholic acid; gamma-Muricholate [cytosol] → ADP [cytosol] + H+ [cytosol] + Pi [cytosol] + Hyocholic acid; gamma-Muricholate [extracellular]. hyocholic acid ABC bile acid transporter, encoded by ABCC2 or ABCB11 or ABCC3. PMID 25210150, 26579438.
- 2 Na+ [extracellular] + Hyocholic acid; gamma-Muricholate [extracellular] → 2 Na+ [cytosol] + Hyocholic acid; gamma-Muricholate [cytosol]. hyocholic acid transport via sodium cotransport, encoded by SLC10A1 or SLC10A2. PMID 25210150, 26579438. Closed in the default model.
- Hyocholic acid; gamma-Muricholate [cytosol] → Hyocholic acid; gamma-Muricholate [endoplasmic reticulum]. Bile salt transport (hyocholic acid), no gene assigned. PMID 15975683. Closed in the default model.
- ATP [cytosol] + H2O [cytosol] + 7-Dehydrocholic acid; 7-Oxodeoxycholic acid; 7oxo-3alpha,12alpha-Dihydroxy-5beta-cholan-24-oic acid [cytosol] → ADP [cytosol] + H+ [cytosol] + Pi [cytosol] + 7-Dehydrocholic acid; 7-Oxodeoxycholic acid; 7oxo-3alpha,12alpha-Dihydroxy-5beta-cholan-24-oic acid [extracellular]. 7-Dehydrocholic acid ABC bile acid transporter, encoded by ABCC2 or ABCB11 or ABCC3 or ABCC4. PMID 25210150, 26579438, 23506869.
- 2 Na+ [extracellular] + 7-Dehydrocholic acid; 7-Oxodeoxycholic acid; 7oxo-3alpha,12alpha-Dihydroxy-5beta-cholan-24-oic acid [extracellular] → 2 Na+ [cytosol] + 7-Dehydrocholic acid; 7-Oxodeoxycholic acid; 7oxo-3alpha,12alpha-Dihydroxy-5beta-cholan-24-oic acid [cytosol]. 7-Dehydrocholic acid transport via sodium cotransport, encoded by SLC10A1 or SLC10A2. PMID 25210150, 26579438. Closed in the default model.
- ATP [cytosol] + H2O [cytosol] + 7-Dehydrochenodeoxycholic acid; 7oxo-3alpha-hydroxy-5beta-cholan-24-oic acid [cytosol] → ADP [cytosol] + H+ [cytosol] + Pi [cytosol] + 7-Dehydrochenodeoxycholic acid; 7oxo-3alpha-hydroxy-5beta-cholan-24-oic acid [extracellular]. 7-Dehydrochenodeoxycholic acid ABC bile acid transporter, encoded by ABCC2 or ABCB11 or ABCC3 or ABCC4. PMID 25210150, 26579438, 23506869.
- 2 Na+ [extracellular] + 7-Dehydrochenodeoxycholic acid; 7oxo-3alpha-hydroxy-5beta-cholan-24-oic acid [extracellular] → 2 Na+ [cytosol] + 7-Dehydrochenodeoxycholic acid; 7oxo-3alpha-hydroxy-5beta-cholan-24-oic acid [cytosol]. 7-Dehydrochenodeoxycholic acid transport via sodium cotransport, encoded by SLC10A1 or SLC10A2. PMID 25210150, 26579438. Closed in the default model.
- ATP [cytosol] + H2O [cytosol] + 3-dehydro-Lithocholate [cytosol] → ADP [cytosol] + H+ [cytosol] + Pi [cytosol] + 3-dehydro-Lithocholate [extracellular]. 3-dehydro-lithocholic acid ABC bile acid transporter, encoded by ABCC2 or ABCB11 or ABCC3. PMID 25210150, 26579438.
- 2 Na+ [extracellular] + 3-dehydro-Lithocholate [extracellular] → 2 Na+ [cytosol] + 3-dehydro-Lithocholate [cytosol]. 3-dehydro-lithocholic acid transport via sodium cotransport, encoded by SLC10A1 or SLC10A2. PMID 25210150, 26579438. Closed in the default model.
- ATP [cytosol] + H2O [cytosol] + 3-dehydro-Deoxycholate [cytosol] → ADP [cytosol] + H+ [cytosol] + Pi [cytosol] + 3-dehydro-Deoxycholate [extracellular]. 3-dehydro-deoxycholic acid ABC bile acid transporter, encoded by ABCC2 or ABCB11 or ABCC3. PMID 25210150, 26579438.
- 2 Na+ [extracellular] + 3-dehydro-Deoxycholate [extracellular] → 2 Na+ [cytosol] + 3-dehydro-Deoxycholate [cytosol]. 3-dehydro-deoxycholic acid transport via sodium cotransport, encoded by SLC10A1 or SLC10A2. PMID 25210150, 26579438. Closed in the default model.
- ATP [cytosol] + H2O [cytosol] + 3-Dehydrocholic acid; 3oxo-7alpha,12alpha-Dihydroxy-5beta-cholan-24-oic acid [cytosol] → ADP [cytosol] + H+ [cytosol] + Pi [cytosol] + 3-Dehydrocholic acid; 3oxo-7alpha,12alpha-Dihydroxy-5beta-cholan-24-oic acid [extracellular]. 3-Dehydrocholic acid  ABC bile acid transporter, encoded by ABCC2 or ABCB11 or ABCC3 or ABCC4. PMID 25210150, 26579438, 23506869.
- 2 Na+ [extracellular] + 3-Dehydrocholic acid; 3oxo-7alpha,12alpha-Dihydroxy-5beta-cholan-24-oic acid [extracellular] → 2 Na+ [cytosol] + 3-Dehydrocholic acid; 3oxo-7alpha,12alpha-Dihydroxy-5beta-cholan-24-oic acid [cytosol]. 3-Dehydrocholic acid  transport via sodium cotransport, encoded by SLC10A1 or SLC10A2. PMID 25210150, 26579438. Closed in the default model.
- ATP [cytosol] + H2O [cytosol] + 3-Dehydrochenodeoxychollyc acid; 7oxo-3alpha-hydroxy-5beta-cholan-24-oic acid [cytosol] → ADP [cytosol] + H+ [cytosol] + Pi [cytosol] + 3-Dehydrochenodeoxychollyc acid; 7oxo-3alpha-hydroxy-5beta-cholan-24-oic acid [extracellular]. 3-Dehydrochenodeoxycholic acid ABC bile acid transporter, encoded by ABCC2 or ABCB11 or ABCC3 or ABCC4. PMID 25210150, 26579438, 23506869.
- 2 Na+ [extracellular] + 3-Dehydrochenodeoxychollyc acid; 7oxo-3alpha-hydroxy-5beta-cholan-24-oic acid [extracellular] → 2 Na+ [cytosol] + 3-Dehydrochenodeoxychollyc acid; 7oxo-3alpha-hydroxy-5beta-cholan-24-oic acid [cytosol]. 3-Dehydrochenodeoxycholic acid transport via sodium cotransport, encoded by SLC10A1 or SLC10A2. PMID 25210150, 26579438. Closed in the default model.
- serotonin [cytosol] → serotonin [extracellular]. MAR06243, encoded by SLC22A2 or SLC22A3 or SLC29A4 or SLC22A1. PMID 12883891. Closed in the default model.
- HCO3- [cytosol] + serotonin [extracellular] + S-glutathionyl-ethacrynic acid [cytosol] → HCO3- [extracellular] + serotonin [cytosol] + S-glutathionyl-ethacrynic acid [extracellular]. MAR01903, encoded by SLC7A9 or SLCO1A2 or SLCO1B3. PMID 14579113. Closed in the default model.
- H+ [extracellular] + serotonin [extracellular] ⇌ H+ [cytosol] + serotonin [cytosol]. Serotonin Transport by Ent4, encoded by SLC29A4.
- GSH [cytosol] + HCO3- [cytosol] + serotonin [extracellular] → GSH [extracellular] + HCO3- [extracellular] + serotonin [cytosol]. MAR06215, encoded by SLCO1A2 and SLCO1B3. PMID 14579113. Closed in the default model.
- 2 K+ [cytosol] + 2 Na+ [extracellular] + serotonin [extracellular] → 2 K+ [extracellular] + 2 Na+ [cytosol] + serotonin [cytosol]. MAR06244, encoded by SLC6A4. Closed in the default model.
- Na+ [extracellular] + serotonin [extracellular] → Na+ [cytosol] + serotonin [cytosol]. MAR09612, no gene assigned. Closed in the default model.
- acetylcholine [extracellular] + glutathionyl-leukotriene C4 [cytosol] + HCO3- [cytosol] → acetylcholine [cytosol] + glutathionyl-leukotriene C4 [extracellular] + HCO3- [extracellular]. MAR01904, encoded by SLC7A9 or SLCO1A2 or SLCO1B3. PMID 14579113. Closed in the default model.
- acetylcholine [cytosol] → acetylcholine [extracellular]. MAR06245, encoded by SLC22A2 or SLC22A3 or SLC22A1. PMID 12883891. Closed in the default model.
- acetylcholine [extracellular] + HCO3- [cytosol] + S-glutathionyl-2-4-dinitrobenzene [cytosol] → acetylcholine [cytosol] + HCO3- [extracellular] + S-glutathionyl-2-4-dinitrobenzene [extracellular]. MAR01905, encoded by SLC7A9 or SLCO1A2 or SLCO1B3. PMID 14579113. Closed in the default model.
- 3 acetylcholine [cytosol] + 2 ATP [cytosol] + 2 H2O [cytosol] → 3 acetylcholine [extracellular] + 2 ADP [cytosol] + 2 H+ [cytosol] + 2 Pi [cytosol]. MAR07681, encoded by SLC18A3. Closed in the default model.
- acetylcholine [extracellular] + HCO3- [cytosol] + S-glutathionyl-ethacrynic acid [cytosol] → acetylcholine [cytosol] + HCO3- [extracellular] + S-glutathionyl-ethacrynic acid [extracellular]. MAR01906, encoded by SLC7A9 or SLCO1A2 or SLCO1B3. PMID 14579113. Closed in the default model.
- acetylcholine [cytosol] → acetylcholine [nucleus]. MAR08363, no gene assigned. Closed in the default model.
- acetylcholine [cytosol] + ATP [cytosol] + H2O [cytosol] → acetylcholine [extracellular] + ADP [cytosol] + H+ [cytosol] + Pi [cytosol]. Acetylcholine Secretion via Secretory Vesicle (ATP Driven), encoded by SLC18A3. PMID 12827358, 15383652. Closed in the default model.
- acetylcholine [extracellular] + GSH [cytosol] + HCO3- [cytosol] → acetylcholine [cytosol] + GSH [extracellular] + HCO3- [extracellular]. MAR06216, encoded by SLCO1A2 and SLCO1B3. PMID 14579113. Closed in the default model.
- dopamine [extracellular] + glutathionyl-leukotriene C4 [cytosol] + HCO3- [cytosol] → dopamine [cytosol] + glutathionyl-leukotriene C4 [extracellular] + HCO3- [extracellular]. MAR01907, encoded by SLC7A9 or SLCO1A2 or SLCO1B3. PMID 14579113. Closed in the default model.
- dopamine [cytosol] → dopamine [extracellular]. MAR06732, encoded by SLC22A2 or SLC22A3 or SLC29A4 or SLC22A1. PMID 12883891. Closed in the default model.
- dopamine [extracellular] + HCO3- [cytosol] + S-glutathionyl-2-4-dinitrobenzene [cytosol] → dopamine [cytosol] + HCO3- [extracellular] + S-glutathionyl-2-4-dinitrobenzene [extracellular]. MAR01908, encoded by SLC7A9 or SLCO1A2 or SLCO1B3. PMID 14579113. Closed in the default model.
- 2 ATP [cytosol] + 3 dopamine [cytosol] + 2 H2O [cytosol] → 2 ADP [cytosol] + 3 dopamine [extracellular] + 2 H+ [cytosol] + 2 Pi [cytosol]. MAR07636, encoded by SLC18A1 or SLC18A2. Closed in the default model.
- dopamine [extracellular] + HCO3- [cytosol] + S-glutathionyl-ethacrynic acid [cytosol] → dopamine [cytosol] + HCO3- [extracellular] + S-glutathionyl-ethacrynic acid [extracellular]. MAR01909, encoded by SLC7A9 or SLCO1A2 or SLCO1B3. PMID 14579113. Closed in the default model.
- ATP [cytosol] + dopamine [cytosol] + H2O [cytosol] → ADP [cytosol] + dopamine [extracellular] + H+ [cytosol] + Pi [cytosol]. Secretion of Dopamine via Secretory Vesicle (ATP Driven) (EC 2.1.1.6), encoded by SLC18A1 or SLC18A2. PMID 12827358, 15383652. Closed in the default model.
- dopamine [extracellular] + GSH [cytosol] + HCO3- [cytosol] → dopamine [cytosol] + GSH [extracellular] + HCO3- [extracellular]. MAR06217, encoded by SLCO1A2 and SLCO1B3. PMID 14579113. Closed in the default model.
- dopamine [extracellular] + 2 Na+ [extracellular] → dopamine [cytosol] + 2 Na+ [cytosol]. MAR06733, encoded by SLC6A2 or SLC6A3.
- dopamine [extracellular] + Na+ [extracellular] → dopamine [cytosol] + Na+ [cytosol]. MAR09614, encoded by SLC6A3. Closed in the default model.
- dopamine [extracellular] + H+ [extracellular] → dopamine [cytosol] + H+ [cytosol]. Dopa Transport by Ent4, encoded by SLC29A4. Closed in the default model.
- HCO3- [cytosol] + histamine [extracellular] + S-glutathionyl-2-4-dinitrobenzene [cytosol] → HCO3- [extracellular] + histamine [cytosol] + S-glutathionyl-2-4-dinitrobenzene [extracellular]. MAR04434, encoded by SLCO1A2 and SLCO1B3. PMID 14579113. Closed in the default model.
- histamine [cytosol] → histamine [extracellular]. MAR04999, encoded by SLC22A2 or SLC22A3 or SLC22A1. PMID 12883891. Closed in the default model.
- HCO3- [cytosol] + histamine [extracellular] + S-glutathionyl-ethacrynic acid [cytosol] → HCO3- [extracellular] + histamine [cytosol] + S-glutathionyl-ethacrynic acid [extracellular]. MAR04435, encoded by SLCO1A2 and SLCO1B3. PMID 14579113. Closed in the default model.
- 2 ATP [cytosol] + 2 H2O [cytosol] + 3 histamine [cytosol] → 2 ADP [cytosol] + 2 H+ [cytosol] + 3 histamine [extracellular] + 2 Pi [cytosol]. MAR07633, encoded by SLC18A1 or SLC18A2. Closed in the default model.
- GSH [cytosol] + HCO3- [cytosol] + histamine [extracellular] → GSH [extracellular] + HCO3- [extracellular] + histamine [cytosol]. MAR04436, encoded by SLCO1A2 and SLCO1B3. PMID 14579113. Closed in the default model.
- ATP [cytosol] + H2O [cytosol] + histamine [cytosol] → ADP [cytosol] + H+ [cytosol] + histamine [extracellular] + Pi [cytosol]. Histamine Secretion via Secretory Vesicle (ATP Driven) (EC 2.7.1.1), encoded by SLC18A1 or SLC18A2. PMID 12827358, 15383652. Closed in the default model.
- histamine + SAM → H+ + SAH + N-methylhistamine in the extracellular. S-Adenosyl-L-Methionine:Histamine N-Tele-Methyltransferase, Extracellular, encoded by HNMT. PMID 12358773.
- N-methylhistamine [cytosol] ⇌ N-methylhistamine [extracellular]. Facilitated Diffusion Through Uniport Oct1 into Extracellular Space (EC 3.6.3.44), encoded by SLC22A3. PMID 12883891, 16648665.
- HCO3- [cytosol] + Na+ [cytosol] → HCO3- [extracellular] + Na+ [extracellular]. MAR05432, encoded by SLC4A7.
- HCO3- [cytosol] + 2 Na+ [cytosol] → HCO3- [extracellular] + 2 Na+ [extracellular]. MAR05448, encoded by SLC4A4 or SLC4A5. PMID 14722772.
- GSH [cytosol] + HCO3- [cytosol] + lithocholate [extracellular] → GSH [extracellular] + HCO3- [extracellular] + lithocholate [cytosol]. MAR06060, encoded by SLCO1A2 and SLCO1B3. PMID 11076394, 11076396, 14579113. Closed in the default model.
- ATP [cytosol] + H2O [cytosol] + lithocholate [cytosol] → ADP [cytosol] + H+ [cytosol] + lithocholate [extracellular] + Pi [cytosol]. Transport of Lithocholate, Active Transport (EC 6.3.2.11), encoded by ABCB11 or ABCC3 or ABCC11. PMID 19498215. Closed in the default model.
- glutathionyl-leukotriene C4 [cytosol] + HCO3- [cytosol] + lithocholate [extracellular] → glutathionyl-leukotriene C4 [extracellular] + HCO3- [extracellular] + lithocholate [cytosol]. MAR06068, encoded by SLCO1A2 and SLCO1B3. PMID 11076394, 11076396, 14579113. Closed in the default model.
- lithocholate [cytosol] + Na+ [cytosol] → lithocholate [extracellular] + Na+ [extracellular]. Transport of Lithocholate, Sodium Symport, encoded by SLC10A1. PMID 19498215. Closed in the default model.
- HCO3- [cytosol] + lithocholate [extracellular] + S-glutathionyl-ethacrynic acid [cytosol] → HCO3- [extracellular] + lithocholate [cytosol] + S-glutathionyl-ethacrynic acid [extracellular]. MAR06070, encoded by SLCO1A2 and SLCO1B3. PMID 11076394, 11076396, 14579113. Closed in the default model.